Lysine degradation in Yarrowia lipolytica CLIB122
Subsystem of matlab_r5 (LabFisUFV/lista-GEM), a genome-scale metabolic model of Yarrowia lipolytica CLIB122. It holds 18 reactions and 18 genes.

- 2 acetyl-CoA -> acetoacetyl-CoA + CoA in the cytoplasm. acetyl-CoA C-acetyltransferase (EC 2.3.1.9), encoded by YALI0B08536g or YALI0E11099g.
- 2 acetyl-CoA -> acetoacetyl-CoA + CoA in the mitochondrion. acetyl-CoA C-acetyltransferase (EC 2.3.1.9), encoded by YALI0B08536g or YALI0E11099g.
- acetaldehyde + H2O + NAD -> acetate + 2 H+ + NADH in the mitochondrion. aldehyde dehydrogenase (acetylaldehyde, NAD) (EC 1.2.1.5), encoded by YALI0C03025g or YALI0D07942g or YALI0E00264g or YALI0F04444g. Reaction included due to orthology with S. cerevisiae gene, added by getModelFromHomology
- acetaldehyde + H2O + NADP(+) -> acetate + 2 H+ + NADPH in the mitochondrion. aldehyde dehydrogenase (acetylaldehyde, NADP) (EC 1.2.1.5), encoded by YALI0C03025g or YALI0D07942g or YALI0E00264g or YALI0F04444g. Reaction included due to orthology with S. cerevisiae gene, added by getModelFromHomology
- H2O + indol-3-ylacetaldehyde + NAD -> 2 H+ + indole-3-acetate + NADH in the mitochondrion. aldehyde dehydrogenase (indole-3-acetaldehyde, NAD) (EC 1.2.1.5), encoded by YALI0C03025g or YALI0D07942g or YALI0E00264g or YALI0F04444g. Reaction included due to orthology with S. cerevisiae gene, added by getModelFromHomology
- H2O + indol-3-ylacetaldehyde + NADP(+) -> 2 H+ + indole-3-acetate + NADPH in the mitochondrion. aldehyde dehydrogenase (indole-3-acetaldehyde, NADP) (EC 1.2.1.5), encoded by YALI0C03025g or YALI0D07942g or YALI0E00264g or YALI0F04444g. Reaction included due to orthology with S. cerevisiae gene, added by getModelFromHomology
- 4-aminobutanal + H2O + NAD -> gamma-aminobutyrate + 2 H+ + NADH in the mitochondrion. Aminobutyraldehyde dehydrogenase (EC 1.2.1.5), encoded by YALI0C03025g or YALI0D07942g or YALI0E00264g or YALI0F04444g.
- H+ + L-allysine + L-glutamate + NADPH -> H2O + L-saccharopine + NADP(+) in the cytoplasm. saccharopine dehydrogenase (NADP, L-glutamate forming) (EC 1.5.1.10), encoded by YALI0D22891g. Reaction included due to orthology and bidirectional BLAST with S. cerevisiae gene, added by getModelFromHomology
- H2O + L-saccharopine + NAD -> 2-oxoglutarate + H+ + L-lysine + NADH in the cytoplasm. saccharopine dehydrogenase (NAD, L-lysine forming) (EC 1.5.1.7), encoded by YALI0B15444g. Reaction included due to orthology and bidirectional BLAST with S. cerevisiae gene, added by getModelFromHomology
- acetaldehyde + H2O + NADP(+) -> acetate + 2 H+ + NADPH in the cytoplasm. aldehyde dehydrogenase (acetaldehyde, NADP) (EC 1.2.1.4), encoded by YALI0C03025g or YALI0D07942g or YALI0E00264g or YALI0F04444g. Reaction included due to orthology with S. cerevisiae gene, added by getModelFromHomology
- H2O + indol-3-ylacetaldehyde + NADP(+) -> 2 H+ + indole-3-acetate + NADPH in the cytoplasm. aldehyde dehydrogenase (indole-3-acetaldehyde, NADP) (EC 1.2.1.4), encoded by YALI0C03025g or YALI0D07942g or YALI0E00264g or YALI0F04444g. Reaction included due to orthology with S. cerevisiae gene, added by getModelFromHomology
- H2O + NADP(+) + succinic semialdehyde -> 2 H+ + NADPH + succinate in the cytoplasm. succinate-semialdehyde dehydrogenase (NADP) (EC 1.2.1.16), encoded by YALI0F26191g. Reaction included due to bidirectional BLAST with S. cerevisiae gene, added by getModelFromHomology
- 2-oxoadipic acid + CoA + NAD -> CO2 + NADH + glutaryl-CoA in the mitochondrion. 2-oxoadipate dehydrogenase (EC 1.3.8.6), encoded by YALI0F23749g. Manual curation from iYali4
- H2O + crotonoyl-CoA <-> (S)-3-hydroxybutanoyl-CoA in the mitochondrion. crotonyl-CoA hydratase (EC 4.2.1.17), encoded by YALI0B10406g. Manual curation from iYali4
- NAD + (S)-3-hydroxybutanoyl-CoA -> acetoacetyl-CoA + H+ + NADH in the mitochondrion. (S)-3-Hydroxybutanoyl-CoA oxidoreductase (EC 1.1.1.35), encoded by YALI0C08811g. Manual curation from iYali4
- dihydrolipoamide + NAD -> H+ + lipoamide + NADH in the mitochondrion. glycine-cleavage complex (lipoamide) (EC 1.2.4.2, 1.4.4.2, 1.8.1.4, 2.1.2.10, 2.3.1.61), encoded by YALI0E00242g and YALI0F02849g and YALI0D20768g and YALI0A09856g. Reaction included due to orthology and bidirectional BLAST with S. cerevisiae gene, added by getModelFromHomology, manual curated grRules
- 2-oxoglutarate + H+ + lipoamide -> CO2 + S(8)-succinyldihydrolipoamide in the mitochondrion. oxoglutarate dehydrogenase (lipoamide) (EC 1.2.4.2, 1.8.1.4, 2.3.1.61), encoded by YALI0E16929g and YALI0D20768g and YALI0E33517g. Reaction included due to bidirectional BLAST with S. cerevisiae gene, added by getModelFromHomology
- CoA + S(8)-succinyldihydrolipoamide -> dihydrolipoamide + succinyl-CoA in the mitochondrion. oxoglutarate dehydrogenase (dihydrolipoamide S-succinyltransferase) (EC 1.2.4.2, 1.8.1.4, 2.3.1.61), encoded by YALI0E16929g and YALI0D20768g and YALI0E33517g. Reaction included due to bidirectional BLAST with S. cerevisiae gene, added by getModelFromHomology

Genes: YALI0B08536g, YALI0E11099g, YALI0C03025g, YALI0D07942g, YALI0E00264g, YALI0F04444g, YALI0E00242g, YALI0F02849g, YALI0D20768g, YALI0A09856g, YALI0E16929g, YALI0E33517g, YALI0B15444g, YALI0D22891g, YALI0F26191g, YALI0F23749g, YALI0B10406g, YALI0C08811g